# Histidine metabolism - Escherichia coli DH1
KEGG pathway edh00340
Organism: Escherichia coli DH1 (Prokaryotes > Bacteria > Enterobacteria > Escherichia)
Genes are placed on KEGG's reference pathway by orthology. The organism may not use every step.
Class: Metabolism > Amino acid metabolism

## Histidine biosynthesis, PRPP => histidine (module M00026, complete in this genome)
(1) 5-Phospho-alpha-D-ribose 1-diphosphate <=> 1-(5-Phospho-D-ribosyl)-ATP. 1-(5-Phospho-D-ribosyl)-ATP + Diphosphate <=> ATP + 5-Phospho-alpha-D-ribose 1-diphosphate (R01071, EC 2.4.2.17). Catalysed by ATP phosphoribosyltransferase: EcDH1_1638.
(2) 1-(5-Phospho-D-ribosyl)-ATP => Phosphoribosyl-AMP. 1-(5-Phospho-D-ribosyl)-ATP + H2O <=> Phosphoribosyl-AMP + Diphosphate (R04035, EC 3.6.1.31). Catalysed by phosphoribosyl-AMP cyclohydrolase / phosphoribosyl-ATP pyrophosphohydrolase: EcDH1_1631.
(3) Phosphoribosyl-AMP => 5-(5-Phospho-D-ribosylaminoformimino)-1-(5-phosphoribosyl)-imidazole-4-carboxamide. Phosphoribosyl-AMP + H2O <=> 5-(5-Phospho-D-ribosylaminoformimino)-1-(5-phosphoribosyl)-imidazole-4-carboxamide (R04037, EC 3.5.4.19). Catalysed by phosphoribosyl-AMP cyclohydrolase / phosphoribosyl-ATP pyrophosphohydrolase: EcDH1_1631.
(4) 5-(5-Phospho-D-ribosylaminoformimino)-1-(5-phosphoribosyl)-imidazole-4-carboxamide <=> N-(5'-Phospho-D-1'-ribulosylformimino)-5-amino-1-(5''-phospho-D-ribosyl)-4-imidazolecarboxamide (R04640, EC 5.3.1.16). Catalysed by phosphoribosylformimino-5-aminoimidazole carboxamide ribotide isomerase: EcDH1_1633.
(5) N-(5'-Phospho-D-1'-ribulosylformimino)-5-amino-1-(5''-phospho-D-ribosyl)-4-imidazolecarboxamide => D-erythro-1-(Imidazol-4-yl)glycerol 3-phosphate. N-(5'-Phospho-D-1'-ribulosylformimino)-5-amino-1-(5''-phospho-D-ribosyl)-4-imidazolecarboxamide + L-Glutamine <=> D-erythro-1-(Imidazol-4-yl)glycerol 3-phosphate + 1-(5'-Phosphoribosyl)-5-amino-4-imidazolecarboxamide + L-Glutamate (R04558, EC 4.3.2.10). Catalysed by imidazole glycerol-phosphate synthase subunit HisF: EcDH1_1632; imidazole glycerol-phosphate synthase subunit HisH: EcDH1_1634.
(6) D-erythro-1-(Imidazol-4-yl)glycerol 3-phosphate => 3-(Imidazol-4-yl)-2-oxopropyl phosphate. D-erythro-1-(Imidazol-4-yl)glycerol 3-phosphate <=> 3-(Imidazol-4-yl)-2-oxopropyl phosphate + H2O (R03457, EC 4.2.1.19). Catalysed by imidazoleglycerol-phosphate dehydratase / histidinol-phosphatase: EcDH1_1635.
(7) 3-(Imidazol-4-yl)-2-oxopropyl phosphate <=> L-Histidinol phosphate. L-Histidinol phosphate + 2-Oxoglutarate <=> 3-(Imidazol-4-yl)-2-oxopropyl phosphate + L-Glutamate (R03243, EC 2.6.1.9). Catalysed by histidinol-phosphate aminotransferase: EcDH1_1636.
(8) L-Histidinol phosphate => L-Histidinol. L-Histidinol phosphate + H2O <=> L-Histidinol + Orthophosphate (R03013, EC 3.1.3.15). Catalysed by imidazoleglycerol-phosphate dehydratase / histidinol-phosphatase: EcDH1_1635.
(9) L-Histidinol => L-Histidinal. L-Histidinol + NAD+ <=> L-Histidinal + NADH + H+ (R03012, EC 1.1.1.23). Catalysed by histidinol dehydrogenase: EcDH1_1637.
(10) L-Histidinal => L-Histidine. L-Histidinal + H2O + NAD+ <=> L-Histidine + NADH + H+ (R01163, EC 1.1.1.23). Catalysed by histidinol dehydrogenase: EcDH1_1637.

## Modules complete in this genome
  Histidine biosynthesis, PRPP => histidine (M00026)
